Organism: Rattus norvegicus
Category: Metabolic

Description:
A triglyceride (TG, triacylglycerol, TAG, or triacylglyceride) is an ester derived from glycerol and three fatty acids. Triglycerides are the main constituents of body fat in humans and other animals, as well as vegetable fat. They are also present in the blood to enable the bidirectional transference of adipose fat and blood glucose from the liver, and are a major component of human skin oils (Wikipedia). De novo biosynthesis of triglycerides is also known as the phosphatidic acid pathway, and it is mainly associated with the liver and adipose tissue. All membrane-localized enzymes are coloured dark green in the image. First, dihydroxyacetone phosphate (or glycerone phosphate) from glycolysis is used by the cytosolic enzyme glycerol-3-phosphate dehydrogenase [NAD(+)] to synthesize sn-glycerol 3-phosphate. Second, the mitochondrial outer membrane enzyme glycerol-3-phosphate acyltransferase esterifies an acyl-group to the sn-1 position of sn-glycerol 3-phosphate to form 1-acyl-sn-glycerol 3-phosphate (lysophosphatidic acid or LPA). The next three steps are localized to the endoplasmic reticulum membrane. The enzyme 1-acyl-sn-glycerol-3-phosphate acyltransferase converts LPA into phosphatidic acid (1,2-diacyl-sn-glycerol 3-phosphate) by esterifying an acyl-group to the sn-2 position of the glycerol backbone. Next, magnesium-dependent phosphatidate phosphatase catalyzes the conversion of phosphatidic acid into diacylglycerol. Last, the enzyme diacylglycerol O-acyltransferase synthesizes triacylglycerol from diacylglycerol and a fatty acyl-CoA.

Steps:
1. NADH + Dihydroxyacetone phosphate + Hydrogen Ion => NAD + Glycerol 3-phosphate; catalysed by Glycerol-3-phosphate dehydrogenase [NAD(+)], cytoplasmic (Gpd1l)
2. Eicosanoyl-CoA + Glycerol 3-phosphate => Coenzyme A + LPA(20:0/0:0); catalysed by Glycerol-3-phosphate acyltransferase 2, mitochondrial (Gpat2)
3. Transport: LPA(20:0/0:0) [Mitochondrial Outer Membrane] => LPA(20:0/0:0) [Endoplasmic Reticulum Membrane]
4. LPA(20:0/0:0) + Nonadecanoyl-CoA => Coenzyme A + PA(20:0/19:0); catalysed by 1-acylglycerol-3-phosphate O-acyltransferase 1
5. Water + PA(20:0/19:0) => DG(20:0/19:0/0:0) + Phosphate; catalysed by Lipin 2
6. DG(20:0/19:0/0:0) + Isohexadecanoyl-CoA => Coenzyme A + TG(20:0/19:0/i-16:0); catalysed by Diacylglycerol O-acyltransferase (Dgat1)

Linked pathways:
Glycolysis via Dihydroxyacetone phosphate

Proteins:
Glycerol-3-phosphate dehydrogenase [NAD(+)] (Gpd1l, D3ZAP9); Glycerol-3-phosphate acyltransferase 2, mitochondrial (Gpat2, D3ZI76); 1-acylglycerol-3-phosphate O-acyltransferase 1; Lipin 2; Diacylglycerol O-acyltransferase 1 (Dgat1, Q9ERM3)

Metabolites:
Coenzyme A; DG(20:0/19:0/0:0); Dihydroxyacetone phosphate; Eicosanoyl-CoA; Glycerol 3-phosphate; Hydrogen Ion; Isohexadecanoyl-CoA; LPA(20:0/0:0); NAD; NADH; Nonadecanoyl-CoA; PA(20:0/19:0); Phosphate; TG(20:0/19:0/i-16:0); Water

Pathway: De Novo Triacylglycerol Biosynthesis TG(20:0/19:0/i-16:0) (SMP0105505, PW106546)